One subsystem of heat_YPD_2 (sysyboom/iCNG99), a genome-scale metabolic model of an organism or community that the file does not name: 24 reactions.
The model file names no subsystems; reactions are grouped by the subsystem or pathway that their identifiers have in BiGG, VMH, KEGG or MetaCyc, so a group may be only a fragment of its pathway.

- tRNA-Glu + L-Glutamate + ATP -> L-Glutamyl-tRNA-Glu + H+ + PPi + AMP in the cytosol. L-Glutamate:tRNA(Glu) ligase (AMP-forming), no gene assigned.
- tRNA-Glu + L-Glutamate + ATP -> L-Glutamyl-tRNA-Glu + H+ + PPi + AMP in the mitochondrion. L-Glutamate:tRNA(Glu) ligase (AMP-forming), no gene assigned.
- Precorrin 2 + NAD -> Sirohydrochlorin + NADH + 2 H+ in the mitochondrion. S-Adenosyl-L-methionine:uroporphyrin-III C-methyltransferase, no gene assigned.
- Sirohydrochlorin + Fe2+ -> Siroheme in the mitochondrion. S-Adenosyl-L-methionine:uroporphyrin-III C-methyltransferase, no gene assigned.
- O2 + 4 H+ + 4 Fe2+ -> 2 H2O + 4 fe3 in the mitochondrion. Fe(II):oxygen oxidoreductase, no gene assigned.
- 3 O2 + CoproporphyrinogenIII -> 3 H2O2 + Coproporphyrin Iii in the mitochondrion. rxn11593, no gene assigned.
- O2 + 2 H+ + CoproporphyrinogenIII -> ProtoporphyrinogenIX + 2 H2O + 2 CO2 in the mitochondrion. Coproporphyrinogen:oxygen oxidoreductase(decarboxylating), no gene assigned.
- ProtoporphyrinogenIX + 3 O2 -> Protoporphyrin + 3 H2O2 in the mitochondrion. Protoporphyrinogen-IX:oxygen oxidoreductase, no gene assigned.
- Protoporphyrin + Fe2+ -> Heme in the mitochondrion. Protoporphyrin ferro-lyase, no gene assigned.
- Farnesyldiphosphate + Heme + H2O -> hemeO + H+ + PPi in the mitochondrion. rxn05120, no gene assigned.
- hemeO + H2O + H+ + 2 A -> 2 AH2 + hemeA in the mitochondrion. rxn05121, no gene assigned.
- 2 5-Aminolevulinate -> Porphobilinogen + 2 H2O + H+ in the cytosol. 5-Aminolevulinate hydro-lyase(adding 5-aminolevulinate and, no gene assigned.
- 4 Porphobilinogen + H2O -> Hydroxymethylbilane + 4 NH3 in the cytosol. Porphobilinogen ammonia-lyase (polymerizing), no gene assigned.
- Hydroxymethylbilane -> UroporphyrinogenIII + H2O in the cytosol. Hydroxymethylbilane hydro-lyase(cyclizing), no gene assigned.
- UroporphyrinogenIII + 2 S-Adenosyl-L-methionine -> 2 S-Adenosyl-homocysteine + Precorrin 2 + H+ in the cytosol. S-Adenosyl-L-methionine:uroporphyrin-III C-methyltransferase, no gene assigned.
- Precorrin 2 + NAD -> Sirohydrochlorin + NADH + 2 H+ in the cytosol. S-Adenosyl-L-methionine:uroporphyrin-III C-methyltransferase, no gene assigned.
- Sirohydrochlorin + Fe2+ -> Siroheme in the cytosol. S-Adenosyl-L-methionine:uroporphyrin-III C-methyltransferase, no gene assigned.
- UroporphyrinogenIII + 4 H+ -> CoproporphyrinogenIII + 4 CO2 in the cytosol. Uroporphyrinogen-III carboxy-lyase, no gene assigned.
- Hydroxymethylbilane -> UroporphyrinogenI + H2O in the cytosol. rxn02265, no gene assigned.
- UroporphyrinogenI + 4 H+ -> CoproporphyrinogenI + 4 CO2 in the cytosol. Uroporphyrinogen I carboxy-lyase, no gene assigned.
- 2 5-Aminolevulinate -> Porphobilinogen + 2 H2O + H+ in the mitochondrion. 5-Aminolevulinate hydro-lyase(adding 5-aminolevulinate and, no gene assigned.
- 2 5-Aminolevulinate -> Porphobilinogen + 2 H2O + H+ in the nucleus. 5-Aminolevulinate hydro-lyase(adding 5-aminolevulinate and, no gene assigned.
- Heme + Apocytochrome c -> Cytochrome c in the cytosol. Cytochrome c apocytochrome-c-lyase, no gene assigned.
- Heme + Apocytochrome c -> Cytochrome c in the nucleus. Cytochrome c apocytochrome-c-lyase, no gene assigned.

Subsystem: Porphyrin and chlorophyll metabolism